One subsystem of 387661.0 (lanl/friendlyNets), a genome-scale metabolic model of Parabacteroides johnsonii: 3 reactions and 4 genes.
The model file names no subsystems; reactions are grouped by the subsystem or pathway that their identifiers have in BiGG, VMH, KEGG or MetaCyc, so a group may be only a fragment of its pathway.

1. ATP:glycerol 3-phosphotransferase, EC 2.7.1.30
   ATP + Glycerol => ADP + H+ + Glycerol-3-phosphate  (cytosol)
   Genes: UEA91527.1

2. Glycerol:NAD+ oxidoreductase, EC 1.1.1.-, 1.1.1.1, 1.1.1.21
   NAD + Glycerol <=> NADH + H+ + D-Glyceraldehyde  (cytosol)
   Genes: UEA90985.1

3. ATP:glycerone phosphotransferase, EC 2.7.1.29
   ATP + Glycerone => ADP + H+ + Glycerone-phosphate  (cytosol)
   Genes: UEA91848.1 or UEA91847.1

Genes: UEA91527.1, UEA90985.1, UEA91848.1, UEA91847.1

Subsystem: Glycerolipid metabolism